One subsystem of SRR9274607.asm1 (Gibbons-Lab/2021_microbiome_course_data), a genome-scale metabolic model of an organism or community that the file does not name: 6 reactions and 6 genes.
The model file names no subsystems; reactions are grouped by the subsystem or pathway that their identifiers have in BiGG, VMH, KEGG or MetaCyc, so a group may be only a fragment of its pathway.

- H2O + Se-Adenosylselenohomocysteine => Adenosine + Selenohomocysteine in the cytosol. Se-Adenosylselenohomocysteine hydrolase (EC 3.3.1.1), encoded by k141_2048_4.
- H2O + Se-Adenosylselenohomocysteine <=> Adenosine + Selenohomocysteine in the cytosol. Se-Adenosylselenohomocysteine hydrolase (EC 3.3.1.1), encoded by k141_2048_4.
- ATP + H+ + Selenate => Adenylylselenate + Diphosphate in the cytosol. Selenate adenylyltransferase (EC 2.7.7.4), encoded by k141_1319_27 or (k141_1319_25 and k141_1319_26).
- Adenylylselenate + ATP => 3'-Phosphoadenylylselenate + ADP + H+ in the cytosol. Adenylyl-selenate kinase (EC 2.7.1.25), encoded by k141_1319_27 or (k141_1319_25 and k141_1319_26).
- O-Acetyl-L-serine + Selenide => Acetate + Selenocysteine in the cytosol. O3-Acetyl-L-serine acetate-lyase (adding hydrogen sulfide), cytosol (EC 2.5.1.47), encoded by k141_566_63.
- NADPH + Selenocysteine => L-Alanine + NADP+ + Selenide in the cytosol. Selenocysteine lyase (nadph), encoded by k141_1339_29.

Subsystem: Selenoamino acid metabolism